Pathway: Phosphonate and phosphinate metabolism - Agrobacterium pusense IRBG74
KEGG pathway rir00440
Organism: Agrobacterium pusense IRBG74 (Prokaryotes > Bacteria > Alphaproteobacteria > Agrobacterium)
The steps and any description are KEGG's general ones. This genome's genes are matched to them by orthology.
Only part of this genome's gene assignments is listed here.
Class: Metabolism > Metabolism of other amino acids

## Reactions
* Methylphosphonate => alpha-D-Ribose 1-methylphosphonate 5-triphosphate. ATP + Methylphosphonate <=> alpha-D-Ribose 1-methylphosphonate 5-triphosphate + Adenine (R10185, EC 2.7.8.37). Catalysed by alpha-D-ribose 1-methylphosphonate 5-triphosphate synthase subunit PhnL: phnL (BN877_I0173); alpha-D-ribose 1-methylphosphonate 5-triphosphate synthase subunit PhnI: BN877_I0176; alpha-D-ribose 1-methylphosphonate 5-triphosphate synthase subunit PhnH: BN877_I0177; alpha-D-ribose 1-methylphosphonate 5-triphosphate synthase subunit PhnG: phnG (BN877_I0178).
* alpha-D-Ribose 1-methylphosphonate 5-triphosphate => alpha-D-Ribose 1-methylphosphonate 5-phosphate. alpha-D-Ribose 1-methylphosphonate 5-triphosphate + H2O <=> alpha-D-Ribose 1-methylphosphonate 5-phosphate + Diphosphate (R10186, EC 3.6.1.63). Catalysed by alpha-D-ribose 1-methylphosphonate 5-triphosphate diphosphatase: phnM (BN877_I0166).
* alpha-D-Ribose 1-methylphosphonate 5-phosphate => Methane + alpha-D-Ribose 1,2-cyclic phosphate 5-phosphate. alpha-D-Ribose 1-methylphosphonate 5-phosphate + S-Adenosyl-L-methionine + Reduced acceptor <=> alpha-D-Ribose 1,2-cyclic phosphate 5-phosphate + Methane + L-Methionine + 5'-Deoxyadenosine + Acceptor (R10204, EC 4.7.1.1). Catalysed by alpha-D-ribose 1-methylphosphonate 5-phosphate C-P lyase: BN877_I0175.
* alpha-D-Ribose 1,2-cyclic phosphate 5-phosphate => D-Ribose 1,5-bisphosphate. alpha-D-Ribose 1,2-cyclic phosphate 5-phosphate + H2O <=> D-Ribose 1,5-bisphosphate (R10205, EC 3.1.4.55). Catalysed by phosphoribosyl 1,2-cyclic phosphate phosphodiesterase: BN877_I1471.
